Steroid degradation in Leptospira interrogans serovar Canicola
Subsystem of 211880.31 (emmamglass/PATHGENN), a genome-scale metabolic model of Leptospira interrogans serovar Canicola. It holds 3 reactions and 5 genes.
The model file names no subsystems; reactions are grouped by the subsystem or pathway that their identifiers have in BiGG, VMH, KEGG or MetaCyc, so a group may be only a fragment of its pathway.
The model names genes by KEGG entries, such as lis:LIL_13291. These are probably homologs, not this organism's own genes.

1. Cholesterol:oxygen oxidoreductase, EC 1.1.3.6
   Cholesterol + O2 => Cholestenone + H2O2  (cytosol)
   Genes: lis:LIL_13291 or lil:LA_3999 or lil:LA_4009

2. Cholesterol:Nad+ 3-Oxidoreductase, EC 1.1.1.145, 5.3.3.1
   NAD + Cholesterol <=> NADH + H+ + Cholestenone  (cytosol)
   Genes: mhad:B586_07090

3. 3-Hydroxy-9,10-Secoandrosta-1,3,5(10)-Triene-9,17-Dione,Fmnh2:Oxygen Oxidoreductase, EC 1.14.14.12
   3-HSA + O2 + FMNH2 => 3,4-Dihydroxy-9,10-secoandrosta-1,3,5(10)-triene-9,17-dione + H2O + FMN  (cytosol)
   Genes: fre:Franean1_6241

Genes: lis:LIL_13291, lil:LA_3999, lil:LA_4009, fre:Franean1_6241, mhad:B586_07090